One subsystem of filtered-Reactions.tbl (DriesClose/Validation-PaRMMoSaHN), a genome-scale metabolic model of an organism or community that the file does not name: 12 reactions and 4 genes.

reaction | equation | compartment | EC | gene rule | PMID
2-phospho-D-glycerate hydro-lyase (phosphoenolpyruvate-forming) | 2-Phospho-D-glycerate <=> H2O + Phosphoenolpyruvate | cytosol | 4.2.1.11 | OCPOBL_03835 | -
ATP:pyruvate 2-O-phosphotransferase | H+ + ADP + Phosphoenolpyruvate => Pyruvate + ATP | cytosol | 2.7.1.40 | OCPOBL_28815 | -
GTP:pyruvate 2-O-phosphotransferase | H+ + Phosphoenolpyruvate + GDP => Pyruvate + GTP | cytosol | 2.7.1.40 | OCPOBL_28815 | -
CTP:pyruvate 2-O-phosphotransferase | H+ + Phosphoenolpyruvate + CDP => Pyruvate + CTP | cytosol | 2.7.1.40 | OCPOBL_28815 | -
UTP:pyruvate 2-O-phosphotransferase | H+ + UDP + Phosphoenolpyruvate => Pyruvate + UTP | cytosol | 2.7.1.40 | OCPOBL_28815 | -
ITP:pyruvate 2-O-phosphotransferase | H+ + Phosphoenolpyruvate + IDP => Pyruvate + ITP | cytosol | 2.7.1.40 | OCPOBL_28815 | -
dATP:pyruvate 2-O-phosphotransferase | H+ + Phosphoenolpyruvate + dADP => Pyruvate + dATP | cytosol | 2.7.1.40 | OCPOBL_28815 | -
dGTP:pyruvate 2-O-phosphotransferase | H+ + Phosphoenolpyruvate + dGDP => Pyruvate + dGTP | cytosol | 2.7.1.40 | OCPOBL_28815 | -
NTP:pyruvate O2-phosphotransferase | H+ + Phosphoenolpyruvate + NDP => Pyruvate + NTP | cytosol | 2.7.1.40 | OCPOBL_28815 | -
2-Phospho-D-glycerate 2,3-phosphomutase | 2-Phospho-D-glycerate <=> 3-Phosphoglycerate | cytosol | 5.4.2.12 | OCPOBL_03795 | -
sedoheptulose-7-phosphate:D-glyceraldehyde-3-phosphate glyceronetransferase | Glyceraldehyde3-phosphate + Sedoheptulose7-phosphate <=> D-fructose-6-phosphate + D-Erythrose4-phosphate | cytosol | 2.2.1.2 | OCPOBL_22925 | -
3-Phospho-D-erythronate hydro-lyase | 3-Phospho-D-erythronate <=> H2O + Phosphoenol-4-deoxy-3-tetrulosonate | cytosol | 4.2.1.11 | OCPOBL_03835 | -

Subsystem: Rubisco shunt